Mannan Metabolism in an organism or community that the file does not name
Subsystem of microbacterium_CSC_031_model annotated_curated (pnnl-predictive-phenomics/concerto), a genome-scale metabolic model of an organism or community that the file does not name. It holds 7 reactions.
The model file names no subsystems; reactions are grouped by the subsystem or pathway that their identifiers have in BiGG, VMH, KEGG or MetaCyc, so a group may be only a fragment of its pathway.

reaction | equation | compartment | EC | gene rule | PMID
R_GALMAN4: Hydrolysis of galactomannan | Galactomannan(n=4 repeat units mannose, alpha-1,4 man) [C_c] + 3 H2O [cytosol] => D-Galactose [C_c] + 3 D-Mannose [C_c] | several | - | - | -
R_GALMAN6: Hydrolysis of galactomannan | Galactomannan(n=6 repeat units mannose, alpha-1,4 man) [C_c] + 5 H2O [cytosol] => 2 D-Galactose [C_c] + 4 D-Mannose [C_c] | several | - | - | -
R_GLCMAN4: Hydrolysis of glucomannan | Glucomannan (n=4 repeat units, glc beta-1,4 man) [C_c] + 3 H2O [cytosol] => D-Glucose [C_c] + 3 D-Mannose [C_c] | several | - | - | -
R_GLCMAN6: Hydrolysis of glucomannan | Glucomannan (n=6 repeat units, glc beta-1,4 man) [C_c] + 5 H2O [cytosol] => 2 D-Glucose [C_c] + 4 D-Mannose [C_c] | several | - | - | -
R_MANA3: Mannase | H2O [cytosol] + Mannotetraose [C_c] => D-Mannose [C_c] + Mannotriose (beta-1,4) [C_c] | several | - | - | -
R_MANA2: Mannase | H2O [cytosol] + Mannotriose (beta-1,4) [C_c] => D-Mannose [C_c] + Mannobiose (beta-1,4) [C_c] | several | - | - | -
R_MANA1: Mannase | H2O [cytosol] + Mannobiose (beta-1,4) [C_c] => 2 D-Mannose [C_c] | several | - | - | -